Anaplerotic Reactions in an organism or community that the file does not name
Subsystem of E. coli iJR904 (bioasp/meneco-pp), a genome-scale metabolic model of an organism or community that the file does not name. It holds 6 reactions.
The model file names no subsystems; reactions are grouped by the subsystem or pathway that their identifiers have in BiGG, VMH, KEGG or MetaCyc, so a group may be only a fragment of its pathway.

- Isocitrate => Succinate + Glyoxylate in the cytosol. Isocitrate lyase (EC 4.1.3.1), no gene assigned.
- Acetyl-CoA + Glyoxylate + H2O => H+ + mal-L + CoA in the cytosol. Malate synthase (EC 2.3.3.9), no gene assigned.
- mal-L + NADP+ => Pyruvate + CO2 + NADPH in the cytosol. Malic enzyme (NADP) (EC 1.1.1.40), no gene assigned.
- H2O + Diphosphate => H+ + 2 Phosphate in the cytosol. Inorganic diphosphatase (EC 3.6.1.1), no gene assigned.
- H2O + Inorganic triphosphate => H+ + Diphosphate + Phosphate in the cytosol. Inorganic triphosphatase (EC 3.6.1.25), no gene assigned.
- ATP C10H12N5O13P3 + Oxaloacetate => CO2 + ADP C10H12N5O10P2 + Phosphoenolpyruvate in the cytosol. Phosphoenolpyruvate carboxykinase (EC 4.1.1.49), no gene assigned.